Degradation of aromatic compounds - Achromobacter seleniivolatilans
KEGG pathway asel01220
Organism: Achromobacter seleniivolatilans (Prokaryotes > Bacteria > Betaproteobacteria > Achromobacter)
Projected from a reference pathway through KEGG orthologs, so not all of it need apply to this organism.
Class: Pathway map

Homoprotocatechuate degradation, homoprotocatechuate => 2-oxohept-3-enedioate (module M00533, partly present)
(1) 3,4-Dihydroxyphenylacetate => 2-Hydroxy-5-carboxymethylmuconate semialdehyde. 3,4-Dihydroxyphenylacetate + Oxygen <=> 2-Hydroxy-5-carboxymethylmuconate semialdehyde (R03303, EC 1.13.11.15). Catalysed by 3,4-dihydroxyphenylacetate 2,3-dioxygenase: hpaD (RAS12_02595).
(2) 2-Hydroxy-5-carboxymethylmuconate semialdehyde => 5-Carboxymethyl-2-hydroxymuconate. 2-Hydroxy-5-carboxymethylmuconate semialdehyde + NAD+ + H2O <=> 5-Carboxymethyl-2-hydroxymuconate + NADH + H+ (R04418, EC 1.2.1.60). Catalysed by 5-carboxymethyl-2-hydroxymuconic-semialdehyde dehydrogenase: hpaE (RAS12_02590).
(3) 5-Carboxymethyl-2-hydroxymuconate => 5-Carboxy-2-oxohept-3-enedioate. Reaction R04379. No gene is listed for this step.
(4) 5-Carboxy-2-oxohept-3-enedioate => 2-Hydroxyhepta-2,4-dienedioate. 5-Carboxy-2-oxohept-3-enedioate <=> 2-Hydroxyhepta-2,4-dienedioate + CO2 (R04380, EC 4.1.1.68). Catalysed by 5-oxopent-3-ene-1,2,5-tricarboxylate decarboxylase / 2-hydroxyhepta-2,4-diene-1,7-dioate isomerase: RAS12_02580, RAS12_02585.
(5) 2-Hydroxyhepta-2,4-dienedioate => 2-Oxohept-3-enedioate. 2-Oxohept-3-enedioate <=> 2-Hydroxyhepta-2,4-dienedioate (R04134, EC 5.3.3.-). Catalysed by 5-oxopent-3-ene-1,2,5-tricarboxylate decarboxylase / 2-hydroxyhepta-2,4-diene-1,7-dioate isomerase: RAS12_02580, RAS12_02585.

Catechol ortho-cleavage, catechol => 3-oxoadipate (module M00568, partly present)
(1) Catechol => cis,cis-Muconate. Reaction R00817. No gene is listed for this step.
(2) cis,cis-Muconate <=> (S)-5-Oxo-2,5-dihydrofuran-2-acetate (R06989, EC 5.5.1.1). Catalysed by muconate cycloisomerase: RAS12_08525.
(3) (S)-5-Oxo-2,5-dihydrofuran-2-acetate <=> 2-Oxo-2,3-dihydrofuran-5-acetate (R06990, EC 5.3.3.4). Catalysed by muconolactone D-isomerase: catC (RAS12_25005).
(4) 2-Oxo-2,3-dihydrofuran-5-acetate => 3-Oxoadipate. 2-Oxo-2,3-dihydrofuran-5-acetate + H2O <=> 3-Oxoadipate (R02991, EC 3.1.1.24). Catalysed by 3-oxoadipate enol-lactonase: RAS12_23860, pcaD (RAS12_24995).

Further reactions
* 2-Hydroxymuconate semialdehyde => 2-Hydroxymuconate. 2-Hydroxymuconate semialdehyde + NAD+ + H2O <=> 2-Hydroxymuconate + NADH + H+ (R02762, EC 1.2.1.85). Catalysed by aminomuconate-semialdehyde/2-hydroxymuconate-6-semialdehyde dehydrogenase: RAS12_26790.
* 2-Hydroxymuconate <=> gamma-Oxalocrotonate (R03966, EC 5.3.2.6). Catalysed by 4-oxalocrotonate tautomerase: RAS12_04390, RAS12_14175, RAS12_30025.
* 2-Hydroxy-5-methyl-cis,cis-muconic semialdehyde => 2-Hydroxy-5-methyl-cis,cis-muconate. 2-Hydroxy-5-methyl-cis,cis-muconic semialdehyde + NAD+ + H2O <=> 2-Hydroxy-5-methyl-cis,cis-muconate + NADH + H+ (R05353, EC 1.2.1.85). Catalysed by aminomuconate-semialdehyde/2-hydroxymuconate-6-semialdehyde dehydrogenase: RAS12_26790.
* 2-Hydroxy-5-methyl-cis,cis-muconate <=> 2-Oxo-5-methyl-cis-muconate (R05389, EC 5.3.2.6). Catalysed by 4-oxalocrotonate tautomerase: RAS12_04390, RAS12_14175, RAS12_30025.
* trans-Cinnamate => cis-3-(3-Carboxyethenyl)-3,5-cyclohexadiene-1,2-diol. trans-Cinnamate + Oxygen + NADH + H+ <=> cis-3-(3-Carboxyethenyl)-3,5-cyclohexadiene-1,2-diol + NAD+ (R06783, EC 1.14.12.19). Catalysed by 3-phenylpropionate/trans-cinnamate dioxygenase ferredoxin reductase component: RAS12_25475.
* trans-3-Hydroxycinnamate => trans-2,3-Dihydroxycinnamate. trans-3-Hydroxycinnamate + Oxygen + NADH + H+ <=> trans-2,3-Dihydroxycinnamate + H2O + NAD+ (R06787, EC 1.14.13.127). Catalysed by 3-(3-hydroxy-phenyl)propionate hydroxylase: RAS12_17760, RAS12_26510.
* Naphthalene => cis-1,2-Dihydronaphthalene-1,2-diol. Naphthalene + Oxygen + NADH + H+ <=> cis-1,2-Dihydronaphthalene-1,2-diol + NAD+ (R02968, EC 1.14.12.12). Catalysed by naphthalene 1,2-dioxygenase ferredoxin component: RAS12_17395.
* 3-Methyl-cis,cis-hexadienedioate <=> 3-Methylmuconolactone (R09229, EC 5.5.1.1). Catalysed by muconate cycloisomerase: RAS12_08525.
* 3,4-Dihydroxybenzoate => 3-Carboxy-cis,cis-muconate. 3,4-Dihydroxybenzoate + Oxygen <=> 3-Carboxy-cis,cis-muconate (R01631, EC 1.13.11.3). Catalysed by protocatechuate 3,4-dioxygenase, alpha subunit: pcaG (RAS12_07225); protocatechuate 3,4-dioxygenase, beta subunit: pcaH (RAS12_07220).
* 3-Carboxy-cis,cis-muconate => 2-Carboxy-2,5-dihydro-5-oxofuran-2-acetate. 2-Carboxy-2,5-dihydro-5-oxofuran-2-acetate <=> 3-Carboxy-cis,cis-muconate (R03307, EC 5.5.1.2). Catalysed by 3-carboxy-cis,cis-muconate cycloisomerase: RAS12_07150, RAS12_07230.
* 2-Carboxy-2,5-dihydro-5-oxofuran-2-acetate => 2-Oxo-2,3-dihydrofuran-5-acetate. 2-Carboxy-2,5-dihydro-5-oxofuran-2-acetate <=> 2-Oxo-2,3-dihydrofuran-5-acetate + CO2 (R03470, EC 4.1.1.44). Catalysed by 4-carboxymuconolactone decarboxylase: pcaC (RAS12_07190), RAS12_13015, RAS12_20385.
* Phenol => 4-Hydroxybenzoate. 4-Hydroxybenzoate <=> Phenol + CO2 (R01238, EC 4.1.1.61). Catalysed by flavin prenyltransferase: RAS12_24895.
* epsilon-Caprolactone => 6-Hydroxyhexanoic acid. epsilon-Caprolactone + H2O <=> 6-Hydroxyhexanoic acid (R03751, EC 3.1.1.17). Catalysed by gluconolactonase: RAS12_07865.
* 3-(3-Hydroxyphenyl)propanoic acid => 3-(2,3-Dihydroxyphenyl)propanoate. 3-(3-Hydroxyphenyl)propanoic acid + Oxygen + NADH + H+ <=> 3-(2,3-Dihydroxyphenyl)propanoate + H2O + NAD+ (R06786, EC 1.14.13.127). Catalysed by 3-(3-hydroxy-phenyl)propionate hydroxylase: RAS12_17760, RAS12_26510.
* Phenylpropanoate => cis-3-(Carboxy-ethyl)-3,5-cyclo-hexadiene-1,2-diol. Phenylpropanoate + Oxygen + NADH + H+ <=> cis-3-(Carboxy-ethyl)-3,5-cyclo-hexadiene-1,2-diol + NAD+ (R06782, EC 1.14.12.19). Catalysed by 3-phenylpropionate/trans-cinnamate dioxygenase ferredoxin reductase component: RAS12_25475.
* 1-Methylnaphthalene => cis-1,2-Dihydroxy-1,2-dihydro-8-methylnaphthalene. 1-Methylnaphthalene + Oxygen + NADH + H+ <=> cis-1,2-Dihydroxy-1,2-dihydro-8-methylnaphthalene + NAD+ (R06909, EC 1.14.12.12). Catalysed by naphthalene 1,2-dioxygenase ferredoxin component: RAS12_17395.
* 1-Hydroxymethylnaphthalene => 1-Naphthaldehyde. 1-Hydroxymethylnaphthalene + NAD+ <=> 1-Naphthaldehyde + NADH + H+ (R06917, EC 1.1.1.1). Catalysed by S-(hydroxymethyl)glutathione dehydrogenase / alcohol dehydrogenase: RAS12_20145; alcohol dehydrogenase, propanol-preferring: RAS12_06320, adhP (RAS12_29215).
* (2-Naphthyl)methanol => 2-Naphthaldehyde. (2-Naphthyl)methanol + NAD+ <=> 2-Naphthaldehyde + NADH + H+ (R06927, EC 1.1.1.1). Catalysed by S-(hydroxymethyl)glutathione dehydrogenase / alcohol dehydrogenase: RAS12_20145; alcohol dehydrogenase, propanol-preferring: RAS12_06320, adhP.
* Nitrobenzene => Catechol. Nitrobenzene + Oxygen + NADH + H+ <=> Catechol + Nitrite + NAD+ (R07706, EC 1.14.12.23). Catalysed by naphthalene 1,2-dioxygenase ferredoxin component: RAS12_17395.
* 2,4-Dinitrotoluene => 4-Methyl-5-nitrocatechol. 2,4-Dinitrotoluene + NADH + Oxygen + H+ <=> 4-Methyl-5-nitrocatechol + NAD+ + Nitrite (R09233, EC 1.14.12.24). Catalysed by naphthalene 1,2-dioxygenase ferredoxin component: RAS12_17395.
